One subsystem of SGB_006 (petemeng/metagenomics-best-practices), a genome-scale metabolic model of an organism or community that the file does not name: 3 reactions and 1 gene.

1. rxn04674, EC 2.1.1.163
   S-Adenosyl-L-methionine + Demethylphylloquinone → H+ + S-Adenosyl-homocysteine + Vitamin K1  (cytosol)
   Genes: SGB_006__k141_14946_12

2. S-adenosylmethione:2-demthylmenaquinole methyltransferase (menaquinone 8), EC 2.1.1.163
   S-Adenosyl-L-methionine + 2-Demethylmenaquinol 8 → H+ + S-Adenosyl-homocysteine + Menaquinol 8  (cytosol)
   Genes: SGB_006__k141_14946_12

3. RXN-9220, EC 2.1.1.163
   S-Adenosyl-L-methionine + 2-[(2E,6E,10E,14E,18E)-3,7,11,15,19,23-hexamethyltetracosa-2,6,10,14,18,22-hexaen-1-yl]naphthalene-1,4-diol → H+ + S-Adenosyl-homocysteine + Menaquinol6  (cytosol)
   Genes: SGB_006__k141_14946_12

Subsystem: menaquinol-12 biosynthesis